De Novo Triacylglycerol Biosynthesis TG(22:0/a-17:0/i-16:0) (SMP0036413, PW037315)

Organism: Homo sapiens
Category: Metabolic

Summary
A triglyceride (TG, triacylglycerol, TAG, or triacylglyceride) is an ester derived from glycerol and three fatty acids. Triglycerides are the main constituents of body fat in humans and other animals, as well as vegetable fat. They are also present in the blood to enable the bidirectional transference of adipose fat and blood glucose from the liver, and are a major component of human skin oils. (Wikipedia) De novo biosynthesis of triglycerides is also known as the phosphatidic acid pathway, and it is mainly associated with the liver and adipose tissue. All membrane-localized enzymes are coloured dark green in the image. First, dihydroxyacetone phosphate (or glycerone phosphate) from glycolysis is used by the cytosolic enzyme glycerol-3-phosphate dehydrogenase [NAD(+)] to synthesize sn-glycerol 3-phosphate. Second, the mitochondrial outer membrane enzyme glycerol-3-phosphate acyltransferase esterifies an acyl-group to the sn-1 position of sn-glycerol 3-phosphate to form 1-acyl-sn-glycerol 3-phosphate (lysophosphatidic acid or LPA). The next three steps are localized to the endoplasmic reticulum membrane. The enzyme 1-acyl-sn-glycerol-3-phosphate acyltransferase converts LPA into phosphatidic acid (1,2-diacyl-sn-glycerol 3-phosphate) by esterifying an acyl-group to the sn-2 position of the glycerol backbone. Next, magnesium-dependent phosphatidate phosphatase catalyzes the conversion of phosphatidic acid into diacylglycerol. Last, the enzyme diacylglycerol O-acyltransferase synthesizes triacylglycerol from diacylglycerol and a fatty acyl-CoA.

Proteins
Glycerol-3-phosphate acyltransferase 1, mitochondrial (GPAM, Q9HCL2); Glycerol-3-phosphate dehydrogenase [NAD(+)], cytoplasmic (GPD1, P21695); 1-acyl-sn-glycerol-3-phosphate acyltransferase alpha (AGPAT1, Q99943); Diacylglycerol O-acyltransferase 1 (DGAT1, O75907); Phosphatidate phosphatase LPIN1 (LPIN1, Q14693)

Metabolites
Anteisoheptadecanoyl-CoA; Coenzyme A; DG(22:0/a-17:0/0:0); Dihydroxyacetone phosphate; Docosanoyl-CoA; Glycerol 3-phosphate; Hydrogen Ion; Isohexadecanoyl-CoA; LPA(22:0/0:0); NAD; NADH; PA(22:0/a-17:0); Phosphate; TG(22:0/a-17:0/i-16:0); Water

Steps
1. NADH + Dihydroxyacetone phosphate + Hydrogen Ion => NAD + Glycerol 3-phosphate; enzyme: Glycerol-3-phosphate dehydrogenase [NAD(+)], cytoplasmic (GPD1)
2. Docosanoyl-CoA + Glycerol 3-phosphate => Coenzyme A + LPA(22:0/0:0); enzyme: Glycerol-3-phosphate acyltransferase 1, mitochondrial (GPAM)
3. Anteisoheptadecanoyl-CoA + LPA(22:0/0:0) => Coenzyme A + PA(22:0/a-17:0); enzyme: 1-acyl-sn-glycerol-3-phosphate acyltransferase alpha (AGPAT1)
4. Water + PA(22:0/a-17:0) => DG(22:0/a-17:0/0:0) + Phosphate; enzyme: Phosphatidate phosphatase LPIN1 (LPIN1)
5. Isohexadecanoyl-CoA + DG(22:0/a-17:0/0:0) => TG(22:0/a-17:0/i-16:0) + Coenzyme A; enzyme: Diacylglycerol O-acyltransferase 1 (DGAT1)

Linked pathways
Glycolysis via Dihydroxyacetone phosphate

References
PMID 18238778, PMID 21873652, PMID 16214399, PMID 8944226, PMID 24549054, PMID 7772607, PMID 14702039, PMID 17974005